One subsystem of pairedModel_Abiotrophia_defectiva_ATCC_49176_Acidaminococcus_fermentans_DSM_20731 (dwelkie/iJB785-Matlab-2016-PNAS), a genome-scale metabolic model of Abiotrophia defectiva ATCC 49176: 245 reactions and 181 genes (part 1 of 3).

reaction | equation | compartment | EC | gene rule | PMID
arsenite transport via diffusion | Abiotrophia_defectiva_ATCC_49176_aso3 [extracellular space] <-> Abiotrophia_defectiva_ATCC_49176_aso3 [cytosol] | several | - | 592010.4.peg.1567 | -
Arsenate transport via permease | Abiotrophia_defectiva_ATCC_49176_aso4 [extracellular space] <-> Abiotrophia_defectiva_ATCC_49176_aso4 [cytosol] | several | - | 592010.4.peg.1567 | -
CO2 transporter via diffusion | Abiotrophia_defectiva_ATCC_49176_co2 [extracellular space] <-> Abiotrophia_defectiva_ATCC_49176_co2 [cytosol] | several | - | - | -
cobalt transport in/out via permease (no H+) | Abiotrophia_defectiva_ATCC_49176_cobalt2 [cytosol] <-> Abiotrophia_defectiva_ATCC_49176_cobalt2 [extracellular space] | several | - | 592010.4.peg.815 | -
4-aminobutyrate/glutamate antiport | Abiotrophia_defectiva_ATCC_49176_4abut [cytosol] + Abiotrophia_defectiva_ATCC_49176_glu_L [extracellular space] <-> Abiotrophia_defectiva_ATCC_49176_glu_L [cytosol] + Abiotrophia_defectiva_ATCC_49176_4abut [extracellular space] | several | - | 592010.4.peg.2856 | -
glycine reversible transport via sodium symport | Abiotrophia_defectiva_ATCC_49176_gly [extracellular space] + Abiotrophia_defectiva_ATCC_49176_na1 [extracellular space] <-> Abiotrophia_defectiva_ATCC_49176_gly [cytosol] + Abiotrophia_defectiva_ATCC_49176_na1 [cytosol] | several | - | 592010.4.peg.2743 | -
glycine reversible transport via proton symport | Abiotrophia_defectiva_ATCC_49176_h [extracellular space] + Abiotrophia_defectiva_ATCC_49176_gly [extracellular space] <-> Abiotrophia_defectiva_ATCC_49176_h [cytosol] + Abiotrophia_defectiva_ATCC_49176_gly [cytosol] | several | - | - | -
arsenobetaine transport in via proton symport | Abiotrophia_defectiva_ATCC_49176_h [extracellular space] + Abiotrophia_defectiva_ATCC_49176_arsenb [extracellular space] <-> Abiotrophia_defectiva_ATCC_49176_h [cytosol] + Abiotrophia_defectiva_ATCC_49176_arsenb [cytosol] | several | - | 592010.4.peg.2752 | -
Calcium transport via proton antiport, irreversible | Abiotrophia_defectiva_ATCC_49176_h [cytosol] + Abiotrophia_defectiva_ATCC_49176_ca2 [extracellular space] -> Abiotrophia_defectiva_ATCC_49176_h [extracellular space] + Abiotrophia_defectiva_ATCC_49176_ca2 [cytosol] | several | - | - | -
FOLt | Abiotrophia_defectiva_ATCC_49176_h [extracellular space] + Abiotrophia_defectiva_ATCC_49176_fol [extracellular space] <-> Abiotrophia_defectiva_ATCC_49176_h [cytosol] + Abiotrophia_defectiva_ATCC_49176_fol [cytosol] | several | - | - | -
formate transport in via proton symport | Abiotrophia_defectiva_ATCC_49176_h [extracellular space] + Abiotrophia_defectiva_ATCC_49176_for [extracellular space] <-> Abiotrophia_defectiva_ATCC_49176_h [cytosol] + Abiotrophia_defectiva_ATCC_49176_for [cytosol] | several | - | 592010.4.peg.1228 | -
Glycine betaine transport via proton symport, reversible | Abiotrophia_defectiva_ATCC_49176_h [extracellular space] + Abiotrophia_defectiva_ATCC_49176_glyb [extracellular space] <-> Abiotrophia_defectiva_ATCC_49176_h [cytosol] + Abiotrophia_defectiva_ATCC_49176_glyb [cytosol] | several | - | 592010.4.peg.2752 | -
L-isoleucine reversible transport via proton symport | Abiotrophia_defectiva_ATCC_49176_h [extracellular space] + Abiotrophia_defectiva_ATCC_49176_ile_L [extracellular space] <-> Abiotrophia_defectiva_ATCC_49176_h [cytosol] + Abiotrophia_defectiva_ATCC_49176_ile_L [cytosol] | several | - | 592010.4.peg.3084 | -
potassium proton antiporter | Abiotrophia_defectiva_ATCC_49176_h [extracellular space] + Abiotrophia_defectiva_ATCC_49176_k [cytosol] <-> Abiotrophia_defectiva_ATCC_49176_h [cytosol] + Abiotrophia_defectiva_ATCC_49176_k [extracellular space] | several | - | 592010.4.peg.126 or 592010.4.peg.125 | -
L-leucine reversible transport via proton symport | Abiotrophia_defectiva_ATCC_49176_h [extracellular space] + Abiotrophia_defectiva_ATCC_49176_leu_L [extracellular space] <-> Abiotrophia_defectiva_ATCC_49176_h [cytosol] + Abiotrophia_defectiva_ATCC_49176_leu_L [cytosol] | several | - | 592010.4.peg.3084 | -
L-lactate reversible transport via proton symport | Abiotrophia_defectiva_ATCC_49176_h [extracellular space] + Abiotrophia_defectiva_ATCC_49176_lac_L [extracellular space] <-> Abiotrophia_defectiva_ATCC_49176_h [cytosol] + Abiotrophia_defectiva_ATCC_49176_lac_L [cytosol] | several | - | 592010.4.peg.837 | -
riboflavin transport in via proton symport reversible | Abiotrophia_defectiva_ATCC_49176_h [extracellular space] + Abiotrophia_defectiva_ATCC_49176_ribflv [extracellular space] <-> Abiotrophia_defectiva_ATCC_49176_h [cytosol] + Abiotrophia_defectiva_ATCC_49176_ribflv [cytosol] | several | - | 592010.4.peg.770 | -
sulfate transport in via proton symport | Abiotrophia_defectiva_ATCC_49176_h [extracellular space] + Abiotrophia_defectiva_ATCC_49176_so4 [extracellular space] <-> Abiotrophia_defectiva_ATCC_49176_h [cytosol] + Abiotrophia_defectiva_ATCC_49176_so4 [cytosol] | several | - | - | -
Thiamine transport in via proton  antiport | Abiotrophia_defectiva_ATCC_49176_h [cytosol] + Abiotrophia_defectiva_ATCC_49176_thm [extracellular space] <-> Abiotrophia_defectiva_ATCC_49176_h [extracellular space] + Abiotrophia_defectiva_ATCC_49176_thm [cytosol] | several | - | - | -
transport of Glycylleucine by the apical PEPT1 amino acid transporters across the brush border cells of the enterocytes of the intestine and renal cells | Abiotrophia_defectiva_ATCC_49176_h [extracellular space] + Abiotrophia_defectiva_ATCC_49176_glyleu [extracellular space] -> Abiotrophia_defectiva_ATCC_49176_h [cytosol] + Abiotrophia_defectiva_ATCC_49176_glyleu [cytosol] | several | - | 592010.4.peg.2830 or (592010.4.peg.978 or 592010.4.peg.2194 or 592010.4.peg.2834 or 592010.4.peg.2833 or 592010.4.peg.2264) or 592010.4.peg.2829 or 592010.4.peg.2831 | -
L-tryptophan reversible transport via proton symport | Abiotrophia_defectiva_ATCC_49176_h [extracellular space] + Abiotrophia_defectiva_ATCC_49176_trp_L [extracellular space] <-> Abiotrophia_defectiva_ATCC_49176_h [cytosol] + Abiotrophia_defectiva_ATCC_49176_trp_L [cytosol] | several | - | - | -
L-valine reversible transport via proton symport | Abiotrophia_defectiva_ATCC_49176_h [extracellular space] + Abiotrophia_defectiva_ATCC_49176_val_L [extracellular space] <-> Abiotrophia_defectiva_ATCC_49176_h [cytosol] + Abiotrophia_defectiva_ATCC_49176_val_L [cytosol] | several | - | 592010.4.peg.3084 | -
L-cysteine reversible transport via proton symport | Abiotrophia_defectiva_ATCC_49176_h [extracellular space] + Abiotrophia_defectiva_ATCC_49176_cys_L [extracellular space] <-> Abiotrophia_defectiva_ATCC_49176_h [cytosol] + Abiotrophia_defectiva_ATCC_49176_cys_L [cytosol] | several | - | - | -
L-alanine reversible transport via proton symport | Abiotrophia_defectiva_ATCC_49176_h [extracellular space] + Abiotrophia_defectiva_ATCC_49176_ala_L [extracellular space] <-> Abiotrophia_defectiva_ATCC_49176_h [cytosol] + Abiotrophia_defectiva_ATCC_49176_ala_L [cytosol] | several | - | - | -
L-aspartate reversible transport via proton symport | Abiotrophia_defectiva_ATCC_49176_h [extracellular space] + Abiotrophia_defectiva_ATCC_49176_asp_L [extracellular space] <-> Abiotrophia_defectiva_ATCC_49176_h [cytosol] + Abiotrophia_defectiva_ATCC_49176_asp_L [cytosol] | several | - | - | -
L-histidine reversible transport via proton symport | Abiotrophia_defectiva_ATCC_49176_h [extracellular space] + Abiotrophia_defectiva_ATCC_49176_his_L [extracellular space] <-> Abiotrophia_defectiva_ATCC_49176_h [cytosol] + Abiotrophia_defectiva_ATCC_49176_his_L [cytosol] | several | - | - | -
L-threonine reversible transport via proton symport | Abiotrophia_defectiva_ATCC_49176_h [extracellular space] + Abiotrophia_defectiva_ATCC_49176_thr_L [extracellular space] <-> Abiotrophia_defectiva_ATCC_49176_h [cytosol] + Abiotrophia_defectiva_ATCC_49176_thr_L [cytosol] | several | - | - | -
L-asparagine reversible transport via proton symport | Abiotrophia_defectiva_ATCC_49176_h [extracellular space] + Abiotrophia_defectiva_ATCC_49176_asn_L [extracellular space] <-> Abiotrophia_defectiva_ATCC_49176_h [cytosol] + Abiotrophia_defectiva_ATCC_49176_asn_L [cytosol] | several | - | - | -
L-glutamine reversible transport via proton symport | Abiotrophia_defectiva_ATCC_49176_h [extracellular space] + Abiotrophia_defectiva_ATCC_49176_gln_L [extracellular space] <-> Abiotrophia_defectiva_ATCC_49176_h [cytosol] + Abiotrophia_defectiva_ATCC_49176_gln_L [cytosol] | several | - | - | -
L-phenylalanine reversible transport via proton symport | Abiotrophia_defectiva_ATCC_49176_h [extracellular space] + Abiotrophia_defectiva_ATCC_49176_phe_L [extracellular space] <-> Abiotrophia_defectiva_ATCC_49176_h [cytosol] + Abiotrophia_defectiva_ATCC_49176_phe_L [cytosol] | several | - | - | -
L-tyrosine reversible transport via proton symport | Abiotrophia_defectiva_ATCC_49176_h [extracellular space] + Abiotrophia_defectiva_ATCC_49176_tyr_L [extracellular space] <-> Abiotrophia_defectiva_ATCC_49176_h [cytosol] + Abiotrophia_defectiva_ATCC_49176_tyr_L [cytosol] | several | - | - | -
L-lysine reversible transport via proton symport | Abiotrophia_defectiva_ATCC_49176_h [extracellular space] + Abiotrophia_defectiva_ATCC_49176_lys_L [extracellular space] <-> Abiotrophia_defectiva_ATCC_49176_h [cytosol] + Abiotrophia_defectiva_ATCC_49176_lys_L [cytosol] | several | - | - | -
L-serine reversible transport via proton symport | Abiotrophia_defectiva_ATCC_49176_h [extracellular space] + Abiotrophia_defectiva_ATCC_49176_ser_L [extracellular space] <-> Abiotrophia_defectiva_ATCC_49176_h [cytosol] + Abiotrophia_defectiva_ATCC_49176_ser_L [cytosol] | several | - | - | -
Nicotinic acid transport by proton symport reversible | Abiotrophia_defectiva_ATCC_49176_h [cytosol] + Abiotrophia_defectiva_ATCC_49176_nac [cytosol] <-> Abiotrophia_defectiva_ATCC_49176_h [extracellular space] + Abiotrophia_defectiva_ATCC_49176_nac [extracellular space] | several | - | - | -
Octadecanoate transport via proton symport | Abiotrophia_defectiva_ATCC_49176_h [extracellular space] + Abiotrophia_defectiva_ATCC_49176_ocdca [extracellular space] -> Abiotrophia_defectiva_ATCC_49176_h [cytosol] + Abiotrophia_defectiva_ATCC_49176_ocdca [cytosol] | several | - | - | -
thymidine transport in via proton symport reversible | Abiotrophia_defectiva_ATCC_49176_h [extracellular space] + Abiotrophia_defectiva_ATCC_49176_thymd [extracellular space] <-> Abiotrophia_defectiva_ATCC_49176_h [cytosol] + Abiotrophia_defectiva_ATCC_49176_thymd [cytosol] | several | - | - | -
succinate transport via proton symport | Abiotrophia_defectiva_ATCC_49176_h [extracellular space] + Abiotrophia_defectiva_ATCC_49176_succ [extracellular space] <-> Abiotrophia_defectiva_ATCC_49176_h [cytosol] + Abiotrophia_defectiva_ATCC_49176_succ [cytosol] | several | - | - | -
D-lactate transport via proton symport | Abiotrophia_defectiva_ATCC_49176_h [extracellular space] + Abiotrophia_defectiva_ATCC_49176_lac_D [extracellular space] <-> Abiotrophia_defectiva_ATCC_49176_h [cytosol] + Abiotrophia_defectiva_ATCC_49176_lac_D [cytosol] | several | - | - | -
fatty acid transport via diffusion | Abiotrophia_defectiva_ATCC_49176_ocdca [extracellular space] <-> Abiotrophia_defectiva_ATCC_49176_ocdca [cytosol] | several | - | - | -
sucrose transport in via proton symport | Abiotrophia_defectiva_ATCC_49176_h [extracellular space] + Abiotrophia_defectiva_ATCC_49176_sucr [extracellular space] -> Abiotrophia_defectiva_ATCC_49176_h [cytosol] + Abiotrophia_defectiva_ATCC_49176_sucr [cytosol] | several | - | - | -
L arginine transport in via proton symport | Abiotrophia_defectiva_ATCC_49176_h [extracellular space] + Abiotrophia_defectiva_ATCC_49176_arg_L [extracellular space] -> Abiotrophia_defectiva_ATCC_49176_h [cytosol] + Abiotrophia_defectiva_ATCC_49176_arg_L [cytosol] | several | - | - | -
Y+LAT2 Utilized transport | Abiotrophia_defectiva_ATCC_49176_arg_L [extracellular space] + Abiotrophia_defectiva_ATCC_49176_orn [cytosol] <-> Abiotrophia_defectiva_ATCC_49176_arg_L [cytosol] + Abiotrophia_defectiva_ATCC_49176_orn [extracellular space] | several | - | 592010.4.peg.2340 | -
phosphate transport in/out via three Na+ symporter | 3 Abiotrophia_defectiva_ATCC_49176_na1 [extracellular space] + Abiotrophia_defectiva_ATCC_49176_pi [extracellular space] <-> Abiotrophia_defectiva_ATCC_49176_pi [cytosol] + 3 Abiotrophia_defectiva_ATCC_49176_na1 [cytosol] | several | - | 592010.4.peg.1217 or 592010.4.peg.2980 | -
H2O transport via diffusion | Abiotrophia_defectiva_ATCC_49176_h2o [extracellular space] <-> Abiotrophia_defectiva_ATCC_49176_h2o [cytosol] | several | - | - | -
Adenosylcobalamin transport via ABC system | Abiotrophia_defectiva_ATCC_49176_h2o [cytosol] + Abiotrophia_defectiva_ATCC_49176_atp [cytosol] + Abiotrophia_defectiva_ATCC_49176_adocbl [extracellular space] -> Abiotrophia_defectiva_ATCC_49176_h [cytosol] + Abiotrophia_defectiva_ATCC_49176_pi [cytosol] + Abiotrophia_defectiva_ATCC_49176_adp [cytosol] + Abiotrophia_defectiva_ATCC_49176_adocbl [cytosol] | several | - | (592010.4.peg.2387 or 592010.4.peg.742 or 592010.4.peg.162) and (592010.4.peg.741 or 592010.4.peg.2388) and (592010.4.peg.2386 or 592010.4.peg.743) | -
L-alanyl-L-aspartate transport via ABC system | Abiotrophia_defectiva_ATCC_49176_h2o [cytosol] + Abiotrophia_defectiva_ATCC_49176_atp [cytosol] + Abiotrophia_defectiva_ATCC_49176_alaasp [extracellular space] -> Abiotrophia_defectiva_ATCC_49176_h [cytosol] + Abiotrophia_defectiva_ATCC_49176_pi [cytosol] + Abiotrophia_defectiva_ATCC_49176_adp [cytosol] + Abiotrophia_defectiva_ATCC_49176_alaasp [cytosol] | several | - | 592010.4.peg.2830 or (592010.4.peg.978 or 592010.4.peg.2194 or 592010.4.peg.2834 or 592010.4.peg.2833 or 592010.4.peg.2264) or 592010.4.peg.2829 or 592010.4.peg.2831 | -
L-alanyl-L-glutamine transport via ABC system | Abiotrophia_defectiva_ATCC_49176_h2o [cytosol] + Abiotrophia_defectiva_ATCC_49176_atp [cytosol] + Abiotrophia_defectiva_ATCC_49176_alagln [extracellular space] -> Abiotrophia_defectiva_ATCC_49176_h [cytosol] + Abiotrophia_defectiva_ATCC_49176_pi [cytosol] + Abiotrophia_defectiva_ATCC_49176_adp [cytosol] + Abiotrophia_defectiva_ATCC_49176_alagln [cytosol] | several | - | 592010.4.peg.2830 or (592010.4.peg.978 or 592010.4.peg.2194 or 592010.4.peg.2834 or 592010.4.peg.2833 or 592010.4.peg.2264) or 592010.4.peg.2829 or 592010.4.peg.2831 | -
L-alanyl-L-glutamate transport via ABC system | Abiotrophia_defectiva_ATCC_49176_h2o [cytosol] + Abiotrophia_defectiva_ATCC_49176_atp [cytosol] + Abiotrophia_defectiva_ATCC_49176_alaglu [extracellular space] -> Abiotrophia_defectiva_ATCC_49176_h [cytosol] + Abiotrophia_defectiva_ATCC_49176_pi [cytosol] + Abiotrophia_defectiva_ATCC_49176_adp [cytosol] + Abiotrophia_defectiva_ATCC_49176_alaglu [cytosol] | several | - | 592010.4.peg.2830 or (592010.4.peg.978 or 592010.4.peg.2194 or 592010.4.peg.2834 or 592010.4.peg.2833 or 592010.4.peg.2264) or 592010.4.peg.2829 or 592010.4.peg.2831 | -
L-alanylglycine transport via ABC system | Abiotrophia_defectiva_ATCC_49176_h2o [cytosol] + Abiotrophia_defectiva_ATCC_49176_atp [cytosol] + Abiotrophia_defectiva_ATCC_49176_alagly [extracellular space] -> Abiotrophia_defectiva_ATCC_49176_h [cytosol] + Abiotrophia_defectiva_ATCC_49176_pi [cytosol] + Abiotrophia_defectiva_ATCC_49176_adp [cytosol] + Abiotrophia_defectiva_ATCC_49176_alagly [cytosol] | several | - | 592010.4.peg.2830 or (592010.4.peg.978 or 592010.4.peg.2194 or 592010.4.peg.2834 or 592010.4.peg.2833 or 592010.4.peg.2264) or 592010.4.peg.2829 or 592010.4.peg.2831 | -
L-alanyl-L-histidine transport via ABC system | Abiotrophia_defectiva_ATCC_49176_h2o [cytosol] + Abiotrophia_defectiva_ATCC_49176_atp [cytosol] + Abiotrophia_defectiva_ATCC_49176_alahis [extracellular space] -> Abiotrophia_defectiva_ATCC_49176_h [cytosol] + Abiotrophia_defectiva_ATCC_49176_pi [cytosol] + Abiotrophia_defectiva_ATCC_49176_adp [cytosol] + Abiotrophia_defectiva_ATCC_49176_alahis [cytosol] | several | - | 592010.4.peg.2830 or (592010.4.peg.978 or 592010.4.peg.2194 or 592010.4.peg.2834 or 592010.4.peg.2833 or 592010.4.peg.2264) or 592010.4.peg.2829 or 592010.4.peg.2831 | -
L-alanyl-L-leucine transport via ABC system | Abiotrophia_defectiva_ATCC_49176_h2o [cytosol] + Abiotrophia_defectiva_ATCC_49176_atp [cytosol] + Abiotrophia_defectiva_ATCC_49176_alaleu [extracellular space] -> Abiotrophia_defectiva_ATCC_49176_h [cytosol] + Abiotrophia_defectiva_ATCC_49176_pi [cytosol] + Abiotrophia_defectiva_ATCC_49176_adp [cytosol] + Abiotrophia_defectiva_ATCC_49176_alaleu [cytosol] | several | - | 592010.4.peg.2830 or (592010.4.peg.978 or 592010.4.peg.2194 or 592010.4.peg.2834 or 592010.4.peg.2833 or 592010.4.peg.2264) or 592010.4.peg.2829 or 592010.4.peg.2831 | -
L-alanyl-L-threonine transport via ABC system | Abiotrophia_defectiva_ATCC_49176_h2o [cytosol] + Abiotrophia_defectiva_ATCC_49176_atp [cytosol] + Abiotrophia_defectiva_ATCC_49176_alathr [extracellular space] -> Abiotrophia_defectiva_ATCC_49176_h [cytosol] + Abiotrophia_defectiva_ATCC_49176_pi [cytosol] + Abiotrophia_defectiva_ATCC_49176_adp [cytosol] + Abiotrophia_defectiva_ATCC_49176_alathr [cytosol] | several | - | 592010.4.peg.2830 or (592010.4.peg.978 or 592010.4.peg.2194 or 592010.4.peg.2834 or 592010.4.peg.2833 or 592010.4.peg.2264) or 592010.4.peg.2829 or 592010.4.peg.2831 | -
L-arabinose transport via ABC system | Abiotrophia_defectiva_ATCC_49176_h2o [cytosol] + Abiotrophia_defectiva_ATCC_49176_atp [cytosol] + Abiotrophia_defectiva_ATCC_49176_arab_L [extracellular space] -> Abiotrophia_defectiva_ATCC_49176_h [cytosol] + Abiotrophia_defectiva_ATCC_49176_pi [cytosol] + Abiotrophia_defectiva_ATCC_49176_arab_L [cytosol] + Abiotrophia_defectiva_ATCC_49176_adp [cytosol] | several | - | 592010.4.peg.2882 or ((592010.4.peg.2172 or 592010.4.peg.2844 or 592010.4.peg.2322 or 592010.4.peg.2260 or 592010.4.peg.2687) and (592010.4.peg.2323 or 592010.4.peg.2171) and (592010.4.peg.2890 or 592010.4.peg.2686 or 592010.4.peg.2324 or 592010.4.peg.2170)) | -
Biotin transport via ABC system | Abiotrophia_defectiva_ATCC_49176_h2o [cytosol] + Abiotrophia_defectiva_ATCC_49176_atp [cytosol] + Abiotrophia_defectiva_ATCC_49176_btn [extracellular space] -> Abiotrophia_defectiva_ATCC_49176_h [cytosol] + Abiotrophia_defectiva_ATCC_49176_pi [cytosol] + Abiotrophia_defectiva_ATCC_49176_adp [cytosol] + Abiotrophia_defectiva_ATCC_49176_btn [cytosol] | several | - | 592010.4.peg.1819 | -
Cob(1)alamin transport via ABC system | Abiotrophia_defectiva_ATCC_49176_h2o [cytosol] + Abiotrophia_defectiva_ATCC_49176_atp [cytosol] + Abiotrophia_defectiva_ATCC_49176_cbl1 [extracellular space] -> Abiotrophia_defectiva_ATCC_49176_h [cytosol] + Abiotrophia_defectiva_ATCC_49176_pi [cytosol] + Abiotrophia_defectiva_ATCC_49176_adp [cytosol] + Abiotrophia_defectiva_ATCC_49176_cbl1 [cytosol] | several | - | (592010.4.peg.2387 or 592010.4.peg.742 or 592010.4.peg.162) and (592010.4.peg.741 or 592010.4.peg.2388) and unknown gene and (592010.4.peg.2386 or 592010.4.peg.743) | -
Cob(II)alamin transport via ABC system | Abiotrophia_defectiva_ATCC_49176_h2o [cytosol] + Abiotrophia_defectiva_ATCC_49176_atp [cytosol] + Abiotrophia_defectiva_ATCC_49176_cbl2 [extracellular space] -> Abiotrophia_defectiva_ATCC_49176_h [cytosol] + Abiotrophia_defectiva_ATCC_49176_pi [cytosol] + Abiotrophia_defectiva_ATCC_49176_adp [cytosol] + Abiotrophia_defectiva_ATCC_49176_cbl2 [cytosol] | several | - | (592010.4.peg.2387 or 592010.4.peg.742 or 592010.4.peg.162) and (592010.4.peg.741 or 592010.4.peg.2388) and (592010.4.peg.2386 or 592010.4.peg.743) | -
cadmium transport out via ABC system | Abiotrophia_defectiva_ATCC_49176_h2o [cytosol] + Abiotrophia_defectiva_ATCC_49176_atp [cytosol] + Abiotrophia_defectiva_ATCC_49176_cd2 [cytosol] -> Abiotrophia_defectiva_ATCC_49176_h [cytosol] + Abiotrophia_defectiva_ATCC_49176_pi [cytosol] + Abiotrophia_defectiva_ATCC_49176_adp [cytosol] + Abiotrophia_defectiva_ATCC_49176_cd2 [extracellular space] | several | - | 592010.4.peg.856 or 592010.4.peg.2330 or 592010.4.peg.727 | -
L-cysteinylglycine transport via ABC system | Abiotrophia_defectiva_ATCC_49176_h2o [cytosol] + Abiotrophia_defectiva_ATCC_49176_atp [cytosol] + Abiotrophia_defectiva_ATCC_49176_cgly [extracellular space] -> Abiotrophia_defectiva_ATCC_49176_h [cytosol] + Abiotrophia_defectiva_ATCC_49176_pi [cytosol] + Abiotrophia_defectiva_ATCC_49176_adp [cytosol] + Abiotrophia_defectiva_ATCC_49176_cgly [cytosol] | several | - | 592010.4.peg.2830 or (592010.4.peg.978 or 592010.4.peg.2194 or 592010.4.peg.2834 or 592010.4.peg.2833 or 592010.4.peg.2264) or 592010.4.peg.2829 or 592010.4.peg.2831 | -
Copper transport via ABC system | Abiotrophia_defectiva_ATCC_49176_h2o [cytosol] + Abiotrophia_defectiva_ATCC_49176_atp [cytosol] + Abiotrophia_defectiva_ATCC_49176_cu2 [extracellular space] -> Abiotrophia_defectiva_ATCC_49176_h [cytosol] + Abiotrophia_defectiva_ATCC_49176_pi [cytosol] + Abiotrophia_defectiva_ATCC_49176_adp [cytosol] + Abiotrophia_defectiva_ATCC_49176_cu2 [cytosol] | several | - | 592010.4.peg.856 or 592010.4.peg.2330 or 592010.4.peg.727 | -
Copper export via ATPase | Abiotrophia_defectiva_ATCC_49176_h2o [cytosol] + Abiotrophia_defectiva_ATCC_49176_atp [cytosol] + Abiotrophia_defectiva_ATCC_49176_cu2 [cytosol] -> Abiotrophia_defectiva_ATCC_49176_h [cytosol] + Abiotrophia_defectiva_ATCC_49176_pi [cytosol] + Abiotrophia_defectiva_ATCC_49176_adp [cytosol] + Abiotrophia_defectiva_ATCC_49176_cu2 [extracellular space] | several | - | 592010.4.peg.856 or 592010.4.peg.2330 or 592010.4.peg.727 | -
Deoxyribose transport via ABC system | Abiotrophia_defectiva_ATCC_49176_h2o [cytosol] + Abiotrophia_defectiva_ATCC_49176_atp [cytosol] + Abiotrophia_defectiva_ATCC_49176_drib [extracellular space] -> Abiotrophia_defectiva_ATCC_49176_h [cytosol] + Abiotrophia_defectiva_ATCC_49176_pi [cytosol] + Abiotrophia_defectiva_ATCC_49176_adp [cytosol] + Abiotrophia_defectiva_ATCC_49176_drib [cytosol] | several | - | unknown gene and (592010.4.peg.1237 or 592010.4.peg.2335 or 592010.4.peg.2233 or 592010.4.peg.2336 or 592010.4.peg.2481) and (592010.4.peg.2232 or 592010.4.peg.2480 or 592010.4.peg.2334 or 592010.4.peg.1086 or 592010.4.peg.1239 or 592010.4.peg.3021) and unknown gene | -
iron (II) transport via ABC system | Abiotrophia_defectiva_ATCC_49176_h2o [cytosol] + Abiotrophia_defectiva_ATCC_49176_atp [cytosol] + Abiotrophia_defectiva_ATCC_49176_fe2 [extracellular space] -> Abiotrophia_defectiva_ATCC_49176_h [cytosol] + Abiotrophia_defectiva_ATCC_49176_pi [cytosol] + Abiotrophia_defectiva_ATCC_49176_adp [cytosol] + Abiotrophia_defectiva_ATCC_49176_fe2 [cytosol] | several | - | - | -
iron (III) transport via ABC system | Abiotrophia_defectiva_ATCC_49176_h2o [cytosol] + Abiotrophia_defectiva_ATCC_49176_atp [cytosol] + Abiotrophia_defectiva_ATCC_49176_fe3 [extracellular space] -> Abiotrophia_defectiva_ATCC_49176_h [cytosol] + Abiotrophia_defectiva_ATCC_49176_pi [cytosol] + Abiotrophia_defectiva_ATCC_49176_adp [cytosol] + Abiotrophia_defectiva_ATCC_49176_fe3 [cytosol] | several | - | - | -
iron (III) dicitrate transport via ABC system | Abiotrophia_defectiva_ATCC_49176_h2o [cytosol] + Abiotrophia_defectiva_ATCC_49176_atp [cytosol] + 2 Abiotrophia_defectiva_ATCC_49176_cit [extracellular space] + Abiotrophia_defectiva_ATCC_49176_fe3 [extracellular space] -> Abiotrophia_defectiva_ATCC_49176_h [cytosol] + Abiotrophia_defectiva_ATCC_49176_pi [cytosol] + Abiotrophia_defectiva_ATCC_49176_adp [cytosol] + Abiotrophia_defectiva_ATCC_49176_fe3 [cytosol] + 2 Abiotrophia_defectiva_ATCC_49176_cit [cytosol] | several | - | 592010.4.peg.163 | -
D-galactose transport via ABC system | Abiotrophia_defectiva_ATCC_49176_h2o [cytosol] + Abiotrophia_defectiva_ATCC_49176_atp [cytosol] + Abiotrophia_defectiva_ATCC_49176_gal [extracellular space] -> Abiotrophia_defectiva_ATCC_49176_h [cytosol] + Abiotrophia_defectiva_ATCC_49176_pi [cytosol] + Abiotrophia_defectiva_ATCC_49176_adp [cytosol] + Abiotrophia_defectiva_ATCC_49176_gal [cytosol] | several | - | 592010.4.peg.1914 and 592010.4.peg.1916 and 592010.4.peg.1913 | -
D-glucose transport via ABC system | Abiotrophia_defectiva_ATCC_49176_h2o [cytosol] + Abiotrophia_defectiva_ATCC_49176_atp [cytosol] + Abiotrophia_defectiva_ATCC_49176_glc_D [extracellular space] -> Abiotrophia_defectiva_ATCC_49176_h [cytosol] + Abiotrophia_defectiva_ATCC_49176_pi [cytosol] + Abiotrophia_defectiva_ATCC_49176_adp [cytosol] + Abiotrophia_defectiva_ATCC_49176_glc_D [cytosol] | several | - | 592010.4.peg.2882 or ((592010.4.peg.2172 or 592010.4.peg.2844 or 592010.4.peg.2322 or 592010.4.peg.2260 or 592010.4.peg.2687) and (592010.4.peg.2323 or 592010.4.peg.2171) and (592010.4.peg.2890 or 592010.4.peg.2686 or 592010.4.peg.2324 or 592010.4.peg.2170)) | -
Glycyl-L-asparagine transport via ABC system | Abiotrophia_defectiva_ATCC_49176_h2o [cytosol] + Abiotrophia_defectiva_ATCC_49176_atp [cytosol] + Abiotrophia_defectiva_ATCC_49176_glyasn [extracellular space] -> Abiotrophia_defectiva_ATCC_49176_h [cytosol] + Abiotrophia_defectiva_ATCC_49176_pi [cytosol] + Abiotrophia_defectiva_ATCC_49176_adp [cytosol] + Abiotrophia_defectiva_ATCC_49176_glyasn [cytosol] | several | - | 592010.4.peg.2830 or (592010.4.peg.978 or 592010.4.peg.2194 or 592010.4.peg.2834 or 592010.4.peg.2833 or 592010.4.peg.2264) or 592010.4.peg.2829 or 592010.4.peg.2831 | -
Glycyl-L-aspartate transport via ABC system | Abiotrophia_defectiva_ATCC_49176_h2o [cytosol] + Abiotrophia_defectiva_ATCC_49176_atp [cytosol] + Abiotrophia_defectiva_ATCC_49176_glyasp [extracellular space] -> Abiotrophia_defectiva_ATCC_49176_h [cytosol] + Abiotrophia_defectiva_ATCC_49176_pi [cytosol] + Abiotrophia_defectiva_ATCC_49176_adp [cytosol] + Abiotrophia_defectiva_ATCC_49176_glyasp [cytosol] | several | - | 592010.4.peg.2830 or (592010.4.peg.978 or 592010.4.peg.2194 or 592010.4.peg.2834 or 592010.4.peg.2833 or 592010.4.peg.2264) or 592010.4.peg.2829 or 592010.4.peg.2831 | -
Glycine betaine transport via ABC system | Abiotrophia_defectiva_ATCC_49176_h2o [cytosol] + Abiotrophia_defectiva_ATCC_49176_atp [cytosol] + Abiotrophia_defectiva_ATCC_49176_glyb [extracellular space] -> Abiotrophia_defectiva_ATCC_49176_h [cytosol] + Abiotrophia_defectiva_ATCC_49176_pi [cytosol] + Abiotrophia_defectiva_ATCC_49176_adp [cytosol] + Abiotrophia_defectiva_ATCC_49176_glyb [cytosol] | several | - | 592010.4.peg.1901 | -
sn-Glycerol 3-phosphate transport via ABC system | Abiotrophia_defectiva_ATCC_49176_h2o [cytosol] + Abiotrophia_defectiva_ATCC_49176_atp [cytosol] + Abiotrophia_defectiva_ATCC_49176_glyc3p [extracellular space] -> Abiotrophia_defectiva_ATCC_49176_h [cytosol] + Abiotrophia_defectiva_ATCC_49176_pi [cytosol] + Abiotrophia_defectiva_ATCC_49176_adp [cytosol] + Abiotrophia_defectiva_ATCC_49176_glyc3p [cytosol] | several | - | 592010.4.peg.1832 or 592010.4.peg.2791 or 592010.4.peg.2031 | -
Gly-Cys ABC transporter | Abiotrophia_defectiva_ATCC_49176_h2o [cytosol] + Abiotrophia_defectiva_ATCC_49176_atp [cytosol] + Abiotrophia_defectiva_ATCC_49176_glycys [extracellular space] -> Abiotrophia_defectiva_ATCC_49176_h [cytosol] + Abiotrophia_defectiva_ATCC_49176_pi [cytosol] + Abiotrophia_defectiva_ATCC_49176_adp [cytosol] + Abiotrophia_defectiva_ATCC_49176_glycys [cytosol] | several | - | 592010.4.peg.2830 or (592010.4.peg.978 or 592010.4.peg.2194 or 592010.4.peg.2834 or 592010.4.peg.2833 or 592010.4.peg.2264) or 592010.4.peg.2829 or 592010.4.peg.2831 | -
Glycyl-L-glutamine transport via ABC system | Abiotrophia_defectiva_ATCC_49176_h2o [cytosol] + Abiotrophia_defectiva_ATCC_49176_atp [cytosol] + Abiotrophia_defectiva_ATCC_49176_glygln [extracellular space] -> Abiotrophia_defectiva_ATCC_49176_h [cytosol] + Abiotrophia_defectiva_ATCC_49176_pi [cytosol] + Abiotrophia_defectiva_ATCC_49176_adp [cytosol] + Abiotrophia_defectiva_ATCC_49176_glygln [cytosol] | several | - | 592010.4.peg.2830 or (592010.4.peg.978 or 592010.4.peg.2194 or 592010.4.peg.2834 or 592010.4.peg.2833 or 592010.4.peg.2264) or 592010.4.peg.2829 or 592010.4.peg.2831 | -
Glycyl-L-glutamate transport via ABC system | Abiotrophia_defectiva_ATCC_49176_h2o [cytosol] + Abiotrophia_defectiva_ATCC_49176_atp [cytosol] + Abiotrophia_defectiva_ATCC_49176_glyglu [extracellular space] -> Abiotrophia_defectiva_ATCC_49176_h [cytosol] + Abiotrophia_defectiva_ATCC_49176_pi [cytosol] + Abiotrophia_defectiva_ATCC_49176_adp [cytosol] + Abiotrophia_defectiva_ATCC_49176_glyglu [cytosol] | several | - | 592010.4.peg.2830 or (592010.4.peg.978 or 592010.4.peg.2194 or 592010.4.peg.2834 or 592010.4.peg.2833 or 592010.4.peg.2264) or 592010.4.peg.2829 or 592010.4.peg.2831 | -
Glycyl-L-methionine transport via ABC system | Abiotrophia_defectiva_ATCC_49176_h2o [cytosol] + Abiotrophia_defectiva_ATCC_49176_atp [cytosol] + Abiotrophia_defectiva_ATCC_49176_glymet [extracellular space] -> Abiotrophia_defectiva_ATCC_49176_h [cytosol] + Abiotrophia_defectiva_ATCC_49176_pi [cytosol] + Abiotrophia_defectiva_ATCC_49176_adp [cytosol] + Abiotrophia_defectiva_ATCC_49176_glymet [cytosol] | several | - | 592010.4.peg.2830 or (592010.4.peg.978 or 592010.4.peg.2194 or 592010.4.peg.2834 or 592010.4.peg.2833 or 592010.4.peg.2264) or 592010.4.peg.2829 or 592010.4.peg.2831 | -
Glycyl-L-phenylalanine transport via ABC system | Abiotrophia_defectiva_ATCC_49176_h2o [cytosol] + Abiotrophia_defectiva_ATCC_49176_atp [cytosol] + Abiotrophia_defectiva_ATCC_49176_glyphe [extracellular space] -> Abiotrophia_defectiva_ATCC_49176_h [cytosol] + Abiotrophia_defectiva_ATCC_49176_pi [cytosol] + Abiotrophia_defectiva_ATCC_49176_adp [cytosol] + Abiotrophia_defectiva_ATCC_49176_glyphe [cytosol] | several | - | 592010.4.peg.2830 or (592010.4.peg.978 or 592010.4.peg.2194 or 592010.4.peg.2834 or 592010.4.peg.2833 or 592010.4.peg.2264) or 592010.4.peg.2829 or 592010.4.peg.2831 | -
Glycyl-L-proline transport via ABC system | Abiotrophia_defectiva_ATCC_49176_h2o [cytosol] + Abiotrophia_defectiva_ATCC_49176_atp [cytosol] + Abiotrophia_defectiva_ATCC_49176_glypro [extracellular space] -> Abiotrophia_defectiva_ATCC_49176_h [cytosol] + Abiotrophia_defectiva_ATCC_49176_pi [cytosol] + Abiotrophia_defectiva_ATCC_49176_adp [cytosol] + Abiotrophia_defectiva_ATCC_49176_glypro [cytosol] | several | - | 592010.4.peg.2830 or (592010.4.peg.978 or 592010.4.peg.2194 or 592010.4.peg.2834 or 592010.4.peg.2833 or 592010.4.peg.2264) or 592010.4.peg.2829 or 592010.4.peg.2831 | -
Glycyl-L-tyrosine transport via ABC system | Abiotrophia_defectiva_ATCC_49176_h2o [cytosol] + Abiotrophia_defectiva_ATCC_49176_atp [cytosol] + Abiotrophia_defectiva_ATCC_49176_glytyr [extracellular space] -> Abiotrophia_defectiva_ATCC_49176_h [cytosol] + Abiotrophia_defectiva_ATCC_49176_pi [cytosol] + Abiotrophia_defectiva_ATCC_49176_adp [cytosol] + Abiotrophia_defectiva_ATCC_49176_glytyr [cytosol] | several | - | 592010.4.peg.2830 or (592010.4.peg.978 or 592010.4.peg.2194 or 592010.4.peg.2834 or 592010.4.peg.2833 or 592010.4.peg.2264) or 592010.4.peg.2829 or 592010.4.peg.2831 | -
Heme transport via ABC system | Abiotrophia_defectiva_ATCC_49176_h2o [cytosol] + Abiotrophia_defectiva_ATCC_49176_atp [cytosol] + Abiotrophia_defectiva_ATCC_49176_pheme [extracellular space] -> Abiotrophia_defectiva_ATCC_49176_h [cytosol] + Abiotrophia_defectiva_ATCC_49176_pi [cytosol] + Abiotrophia_defectiva_ATCC_49176_adp [cytosol] + Abiotrophia_defectiva_ATCC_49176_pheme [cytosol] | several | - | - | -

Subsystem: Transport, extracellular